Pentose phosphate pathway in Streptococcus sp. HSISS1
Subsystem of 1316410.3 (emmamglass/PATHGENN), a genome-scale metabolic model of Streptococcus sp. HSISS1. It holds 12 reactions and 15 genes.
The model file names no subsystems; reactions are grouped by the subsystem or pathway that their identifiers have in BiGG, VMH, KEGG or MetaCyc, so a group may be only a fragment of its pathway.
Gene identifiers with a prefix, such as ssah:HSISS4_00549, appear to be sequence matches in KEGG and can belong to other species.

reaction | equation | compartment | EC | gene rule | PMID
rxn27876_c: ATP:(R)-glycerate 2-phosphotransferase | ATP + Glycerate ⇌ ADP + 2-Phospho-D-glycerate + H+ | cytosol | 2.7.1.-, 2.7.1.165, 2.7.1.31 | ssah:HSISS4_00549 or caer:CSV91_07250 | -
rxn33469_c: Ribokinase | D-Ribose + ATP ⇌ ADP + H+ + ribose-5-phosphate | cytosol | 2.7.1.15 | mbj:KQ51_01759 or erwi:GN242_00030 | -
rxn38284_c: 5-phosphoribose isomerase | ribose-5-phosphate ⇌ D-Ribulose5-phosphate | cytosol | 5.3.1.6 | ssah:HSISS4_00871 | -
rxn28146_c: Erythrose-4-Phosphate Epimerase | D-Ribulose5-phosphate ⇌ D-Xylulose5-phosphate | cytosol | 5.1.3.1 | ssah:HSISS4_01696 | -
rxn34273_c: Transketolase | D-Xylulose5-phosphate + alpha-D-Ribose 5-phosphate ⇌ Glyceraldehyde3-phosphate + Sedoheptulose7-phosphate | cytosol | 2.2.1.1 | ssah:HSISS4_00410 or apv:Apar_0129 | -
rxn27536_c: D-Fructose 6-phosphate:D-glyceraldehyde-3-phosphate glycolaldehyde transferase | D-Xylulose5-phosphate + D-Erythrose4-phosphate ⇌ Glyceraldehyde3-phosphate + 6-O-phosphonato-beta-D-fructofuranose | cytosol | 2.2.1.1 | ssah:HSISS4_00410 or apv:Apar_0129 | -
rxn00784_c: 2-Deoxy-D-Ribose-5-Phosphate Acetaldehyde-Lyase (D-Glyceraldehyde-3-Phosphate-Forming) | deoxyribose-5-phosphate ⇌ Acetaldehyde + Glyceraldehyde3-phosphate | cytosol | 4.1.2.4 | ssah:HSISS4_01091 | -
rxn38009_c: Phosphogluconate Dehydrogenase (Decarboxylating) | 6-Phospho-D-gluconate + NADP ⇌ NADPH + CO2 + D-Ribulose5-phosphate | cytosol | 1.1.1.351, 1.1.1.44 | snu:SPNA45_01674 | -
rxn38273_c: 5-phosphoribose pyrophosphorylase | ATP + ribose-5-phosphate ⇌ AMP + H+ + PRPP | cytosol | 2.7.6.1 | stj:SALIVA_0035 or ssah:HSISS4_01372 | -
rxn34262_c: Phosphoglucomutase | Ribose 1-phosphate ⇌ alpha-D-Ribose 5-phosphate | cytosol | 5.4.2.2, 5.4.2.7 | stj:SALIVA_1025 or salx:SALLE_v1c03860 or ssah:HSISS4_01102 | -
rxn01986_c: 2-Deoxy-D-ribose 1-phosphate 1,5-phosphomutase | deoxyribose-1-phosphate ⇌ deoxyribose-5-phosphate | cytosol | 5.4.2.7 | stj:SALIVA_1025 | -
rxn01987_c: Deoxyribokinase | deoxyribose-5-phosphate + ADP + H+ ⇌ Thyminose + ATP | cytosol | 2.7.1.15 | mbj:KQ51_01759 or erwi:GN242_00030 | -

Genes: ssah:HSISS4_00549, caer:CSV91_07250, ssah:HSISS4_00871, mbj:KQ51_01759, erwi:GN242_00030, ssah:HSISS4_00410, apv:Apar_0129, stj:SALIVA_1025, salx:SALLE_v1c03860, ssah:HSISS4_01102, stj:SALIVA_0035, ssah:HSISS4_01372, ssah:HSISS4_01696, snu:SPNA45_01674, ssah:HSISS4_01091